One subsystem of reduced_model_S36 (LewisLabUCSD/iCHO3K), a genome-scale metabolic model of an organism or community that the file does not name: 3 reactions.

- tetradecanoyl-coa (n-c14:0coa) [cytosol] => 0.125 CoA [mitochondrion] + 0.875 R group 1 Coenzyme A [cytosol]. R group artificial flux, no gene assigned.
- 0.25 CoA [mitochondrion] + 2 H+ [mitochondrion] + 2 NADPH [mitochondrion] + 2 FADH2 [mitochondrion] + c20:4-coa [cytosol] => 2 NADP+ [mitochondrion] + 2 FAD [mitochondrion] + 1.25 r group 2 coenzyme a [cytosol]. R group artificial flux, no gene assigned.
- rtotal3coa c <=> palmitoyl-coa (n-c16:0coa) in the mitochondrion. R group to palmitate conversion, no gene assigned.

Subsystem: R GROUP SYNTHESIS